Pathway: Nucleotide metabolism - Shouchella clausii
KEGG pathway bcl01232
Organism: Shouchella clausii (Prokaryotes > Bacteria > Bacilli > Shouchella)
Genes are placed on KEGG's reference pathway by orthology. The organism may not use every step.
Class: Pathway map

Deoxyribonucleotide biosynthesis, ADP/GDP/CDP/UDP => dATP/dGTP/dCTP/dUTP (module M00053, complete in this genome)
Step 1: ADP => dADP. dADP + Thioredoxin disulfide + H2O <=> Thioredoxin + ADP (R02017, EC 1.17.4.1). Catalysed by ribonucleoside-diphosphate reductase alpha chain: nrdE (ABC3108); ribonucleoside-diphosphate reductase beta chain: nrdF (ABC3109).
Step 2: dADP <=> dATP. ATP + dADP <=> ADP + dATP (R01137, EC 2.7.4.6). Catalysed by nucleoside-diphosphate kinase: ndk (ABC1890).
Step 3: New starting compound: GDP => dGDP. dGDP + Thioredoxin disulfide + H2O <=> GDP + Thioredoxin (R02019, EC 1.17.4.1). Catalysed by ribonucleoside-diphosphate reductase alpha chain: nrdE; ribonucleoside-diphosphate reductase beta chain: nrdF.
Step 4: dGDP <=> dGTP. ATP + dGDP <=> ADP + dGTP (R01857, EC 2.7.4.6). Catalysed by nucleoside-diphosphate kinase: ndk.
Step 5: New starting compound: CDP => dCDP. dCDP + Thioredoxin disulfide + H2O <=> Thioredoxin + CDP (R02024, EC 1.17.4.1). Catalysed by ribonucleoside-diphosphate reductase alpha chain: nrdE; ribonucleoside-diphosphate reductase beta chain: nrdF.
Step 6: dCDP <=> dCTP. ATP + dCDP <=> ADP + dCTP (R02326, EC 2.7.4.6). Catalysed by nucleoside-diphosphate kinase: ndk.
Step 7: New starting compound: UDP <=> dUDP. dUDP + Thioredoxin disulfide + H2O <=> Thioredoxin + UDP (R02018, EC 1.17.4.1). Catalysed by ribonucleoside-diphosphate reductase alpha chain: nrdE; ribonucleoside-diphosphate reductase beta chain: nrdF.
Step 8: dUDP <=> dUTP. ATP + dUDP <=> ADP + dUTP (R02331, EC 2.7.4.6). Catalysed by nucleoside-diphosphate kinase: ndk.

Pyrimidine deoxyribonucleotide biosynthesis, UDP => dTTP (module M00938, complete in this genome)
Step 1: UDP <=> dUDP. Reaction R02018 (nrdE, nrdF), as in step 7 of module M00053.
Step 2: dUDP <=> dUTP. Reaction R02331 (ndk), as in step 8 of module M00053.
Step 3: dUTP => dUMP. dUTP + H2O <=> dUMP + Diphosphate (R02100, EC 3.6.1.23). Catalysed by dUTP diphosphatase: ABC2847.
Step 4: dUMP => dTMP. dUMP + 5,10-Methylenetetrahydrofolate <=> Dihydrofolate + dTMP (R02101, EC 2.1.1.45). Catalysed by thymidylate synthase: thyB (ABC2955).
Step 5: dTMP => dTDP. ATP + dTMP <=> ADP + dTDP (R02094, EC 2.7.4.9). Catalysed by dTMP kinase: tmk (ABC0050).
Step 6: dTDP <=> dTTP. ATP + dTDP <=> ADP + dTTP (R02093, EC 2.7.4.6). Catalysed by nucleoside-diphosphate kinase: ndk.

Guanine ribonucleotide biosynthesis, IMP => GDP,GTP (module M00050, complete in this genome)
Step 1: IMP => Xanthosine 5'-phosphate. IMP + NAD+ + H2O <=> Xanthosine 5'-phosphate + NADH + H+ (R01130, EC 1.1.1.205). Catalysed by IMP dehydrogenase: guaB (ABC0011).
Step 2: Xanthosine 5'-phosphate => GMP. ATP + Xanthosine 5'-phosphate + Ammonia <=> AMP + Diphosphate + GMP (R01230, EC 6.3.5.2). Catalysed by GMP synthase (glutamine-hydrolysing): guaA (ABC0936). Alternatively: ATP + Xanthosine 5'-phosphate + L-Glutamine + H2O <=> AMP + Diphosphate + GMP + L-Glutamate (R01231, EC 6.3.5.2). Catalysed by GMP synthase (glutamine-hydrolysing): guaA.
Step 3: GMP <=> GDP. ATP + GMP <=> ADP + GDP (R00332, EC 2.7.4.8). Catalysed by guanylate kinase: gmk (ABC2322).
Step 4: GDP <=> GTP. ATP + GDP <=> ADP + GTP (R00330, EC 2.7.4.6). Catalysed by nucleoside-diphosphate kinase: ndk.

Pyrimidine ribonucleotide biosynthesis, UMP => UDP/UTP,CDP/CTP (module M00052, complete in this genome)
Step 1: UMP <=> UDP. ATP + UMP <=> ADP + UDP (R00158, EC 2.7.4.22). Catalysed by uridylate kinase: smbA (ABC2240).
Step 2: UDP <=> UTP. ATP + UDP <=> ADP + UTP (R00156, EC 2.7.4.6). Catalysed by nucleoside-diphosphate kinase: ndk.
Step 3: UTP => CTP. ATP + UTP + Ammonia <=> ADP + Orthophosphate + CTP (R00571, EC 6.3.4.2). Catalysed by CTP synthase: pyrG (ABC3886). Alternatively: ATP + UTP + L-Glutamine + H2O <=> ADP + Orthophosphate + CTP + L-Glutamate (R00573, EC 6.3.4.2). Catalysed by CTP synthase: pyrG.
Step 4: CTP <=> CDP. ATP + CDP <=> ADP + CTP (R00570, EC 2.7.4.6). Catalysed by nucleoside-diphosphate kinase: ndk.

Adenine ribonucleotide degradation, AMP => Urate (module M00958, complete in this genome)
Step 1: AMP => IMP. Reaction R00181. No gene is listed for this step.
Step 2: IMP => Inosine. IMP + H2O <=> Inosine + Orthophosphate (R01126, EC 3.1.3.5). Catalysed by 5'-nucleotidase: ABC2957; 5'-nucleotidase / UDP-sugar diphosphatase: ABC0966.
Step 3: From the substrate of step 1: AMP => Adenosine. AMP + H2O <=> Adenosine + Orthophosphate (R00183, EC 3.1.3.5). Catalysed by 5'-nucleotidase: ABC2957; 5'-nucleotidase / UDP-sugar diphosphatase: ABC0966.
Step 4: Adenosine => Inosine. Adenosine + H2O <=> Inosine + Ammonia (R01560, EC 3.5.4.4). Catalysed by purine-nucleoside/S-methyl-5'-thioadenosine phosphorylase / adenosine deaminase: ABC2348.
Step 5: Inosine <=> Hypoxanthine. Inosine + Orthophosphate <=> Hypoxanthine + alpha-D-Ribose 1-phosphate (R01863, EC 2.4.2.1). Catalysed by purine-nucleoside phosphorylase: pupG (ABC3722); purine-nucleoside phosphorylase: deoD (ABC4021); purine-nucleoside/S-methyl-5'-thioadenosine phosphorylase / adenosine deaminase: ABC2348.
Step 6: Hypoxanthine => Xanthine. Hypoxanthine + NAD+ + H2O <=> Xanthine + NADH + H+ (R01768, EC 1.17.1.4). Catalysed by xanthine dehydrogenase molybdenum-binding subunit: pucA (ABC3740), pucB (ABC3741), pucC (ABC3742), pucD (ABC3743), pucE (ABC3744).
Step 7: Xanthine => Urate. Xanthine + NAD+ + H2O <=> Urate + NADH + H+ (R02103, EC 1.17.1.4). Catalysed by xanthine dehydrogenase molybdenum-binding subunit: pucA, pucB, pucC, pucD, pucE.

Adenine ribonucleotide biosynthesis, IMP => ADP,ATP (module M00049, complete in this genome)
Step 1: IMP => N6-(1,2-Dicarboxyethyl)-AMP. GTP + IMP + L-Aspartate <=> GDP + Orthophosphate + N6-(1,2-Dicarboxyethyl)-AMP (R01135, EC 6.3.4.4). Catalysed by adenylosuccinate synthase: purA (ABC4100).
Step 2: N6-(1,2-Dicarboxyethyl)-AMP => AMP. N6-(1,2-Dicarboxyethyl)-AMP <=> Fumarate + AMP (R01083, EC 4.3.2.2). Catalysed by adenylosuccinate lyase: purB (ABC1026), ABC2086.
Step 3: AMP <=> ADP. ATP + AMP <=> 2 ADP (R00127, EC 2.7.4.3). Catalysed by adenylate kinase: adk (ABC0171).
Step 4: ADP <=> ATP. ATP + NDP <=> ADP + Nucleoside triphosphate (R00331, EC 2.7.4.6). Catalysed by nucleoside-diphosphate kinase: ndk.

Guanine ribonucleotide degradation, GMP => Urate (module M00959, complete in this genome)
Step 1: GMP => Guanosine. GMP + H2O <=> Guanosine + Orthophosphate (R01227, EC 3.1.3.5). Catalysed by 5'-nucleotidase: ABC2957; 5'-nucleotidase / UDP-sugar diphosphatase: ABC0966.
Step 2: Guanosine <=> Guanine. Guanosine + Orthophosphate <=> Guanine + alpha-D-Ribose 1-phosphate (R02147, EC 2.4.2.1). Catalysed by purine-nucleoside phosphorylase: pupG; purine-nucleoside phosphorylase: deoD; purine-nucleoside/S-methyl-5'-thioadenosine phosphorylase / adenosine deaminase: ABC2348.
Step 3: Guanine => Xanthine. Guanine + H2O <=> Xanthine + Ammonia (R01676, EC 3.5.4.3). Catalysed by guanine deaminase: gde (ABC3819).
Step 4: Xanthine => Urate. Reaction R02103 (pucA, pucB, pucC, pucD, pucE), as in step 7 of module M00958.

Further reactions
- Adenine <=> AMP. AMP + Diphosphate <=> Adenine + 5-Phospho-alpha-D-ribose 1-diphosphate (R00190, EC 2.4.2.7). Catalysed by adenine phosphoribosyltransferase: apt (ABC1569).
- Adenine => Hypoxanthine. Adenine + H2O <=> Hypoxanthine + Ammonia (R01244, EC 3.5.4.2). Catalysed by adenine deaminase: ABC1075, adeC (ABC1077), ABC3209.
- Hypoxanthine => IMP. IMP + Diphosphate <=> Hypoxanthine + 5-Phospho-alpha-D-ribose 1-diphosphate (R01132, EC 2.4.2.8). Catalysed by hypoxanthine phosphoribosyltransferase: hprT (ABC0105).
- GMP => IMP. IMP + Ammonia + NADP+ <=> GMP + NADPH + H+ (R01134, EC 1.7.1.7). Catalysed by GMP reductase: guaC (ABC3216).
- Deoxyguanosine => dGMP. ATP + Deoxyguanosine <=> ADP + dGMP (R01967, EC 2.7.1.113). Catalysed by deoxyguanosine kinase: dgk (ABC2889).
- dGMP => Deoxyguanosine. dGMP + H2O <=> Deoxyguanosine + Orthophosphate (R01968, EC 3.1.3.5). Catalysed by 5'-nucleotidase: ABC2957; 5'-nucleotidase / UDP-sugar diphosphatase: ABC0966.
- Deoxyguanosine <=> Guanine. Deoxyguanosine + Orthophosphate <=> Guanine + 2-Deoxy-D-ribose 1-phosphate (R01969, EC 2.4.2.1). Catalysed by purine-nucleoside phosphorylase: pupG; purine-nucleoside phosphorylase: deoD.
- Guanine => GMP. GMP + Diphosphate <=> Guanine + 5-Phospho-alpha-D-ribose 1-diphosphate (R01229, EC 2.4.2.22, 2.4.2.8). Catalysed by hypoxanthine phosphoribosyltransferase: hprT; xanthine phosphoribosyltransferase: xpt (ABC1443).
- dGMP <=> dGDP. ATP + dGMP <=> ADP + dGDP (R02090, EC 2.7.4.8). Catalysed by guanylate kinase: gmk.
- Cytosine => Uracil. Cytosine + H2O <=> Uracil + Ammonia (R00974, EC 3.5.4.1). Catalysed by cytosine/creatinine deaminase: ABC4032.
- Uracil => UMP. UMP + Diphosphate <=> Uracil + 5-Phospho-alpha-D-ribose 1-diphosphate (R00966, EC 2.4.2.9). Catalysed by uracil phosphoribosyltransferase: upp (ABC3862); pyrimidine operon attenuation protein / uracil phosphoribosyltransferase: pyrR (ABC2338).
- UMP => Uridine. UMP + H2O <=> Uridine + Orthophosphate (R00963, EC 3.1.3.5). Catalysed by 5'-nucleotidase: ABC2957; 5'-nucleotidase / UDP-sugar diphosphatase: ABC0966.
- Uridine => UMP. ATP + Uridine <=> ADP + UMP (R00964, EC 2.7.1.48). Catalysed by uridine kinase: udk (ABC1598).
- Uridine => UMP. GTP + Uridine <=> GDP + UMP (R00968, EC 2.7.1.48). Catalysed by uridine kinase: udk.
- Uridine <=> Uracil. Uridine + Orthophosphate <=> Uracil + alpha-D-Ribose 1-phosphate (R01876, EC 2.4.2.2). Catalysed by pyrimidine-nucleoside phosphorylase: pdp (ABC1784).
- CMP => Cytidine. CMP + H2O <=> Cytidine + Orthophosphate (R00511, EC 3.1.3.5). Catalysed by 5'-nucleotidase: ABC2957; 5'-nucleotidase / UDP-sugar diphosphatase: ABC0966.
- Cytidine => CMP. ATP + Cytidine <=> ADP + CMP (R00513, EC 2.7.1.48). Catalysed by uridine kinase: udk.
- CMP <=> CDP. ATP + CMP <=> ADP + CDP (R00512, EC 2.7.4.25). Catalysed by CMP/dCMP kinase: cmk (ABC1872).
- Cytidine => CMP. GTP + Cytidine <=> GDP + CMP (R00517, EC 2.7.1.48). Catalysed by uridine kinase: udk.
- Cytidine => Uridine. Cytidine + H2O <=> Uridine + Ammonia (R01878, EC 3.5.4.5). Catalysed by cytidine deaminase: ABC0477, cdd (ABC1680).
- Cytidine <=> Cytosine. Cytidine + Orthophosphate <=> Cytosine + alpha-D-Ribose 1-phosphate (R02296, EC 2.4.2.2). Catalysed by pyrimidine-nucleoside phosphorylase: pdp.
- dCMP => dUMP. dCMP + H2O <=> dUMP + Ammonia (R01663, EC 3.5.4.12). Catalysed by dCMP deaminase: comEB (ABC1647).
- dUMP => dUDP. ATP + dUMP <=> ADP + dUDP (R02098, EC 2.7.4.9). Catalysed by dTMP kinase: tmk.
- dUMP => Deoxyuridine. dUMP + H2O <=> Deoxyuridine + Orthophosphate (R02102, EC 3.1.3.5). Catalysed by 5'-nucleotidase: ABC2957; 5'-nucleotidase / UDP-sugar diphosphatase: ABC0966.
- Deoxyuridine => dUMP. ATP + Deoxyuridine <=> ADP + dUMP (R02099, EC 2.7.1.21). Catalysed by thymidine kinase: tdk (ABC3877).
- dCMP => Deoxycytidine. dCMP + H2O <=> Deoxycytidine + Orthophosphate (R01664, EC 3.1.3.5). Catalysed by 5'-nucleotidase: ABC2957; 5'-nucleotidase / UDP-sugar diphosphatase: ABC0966.
- Deoxycytidine => dCMP. ATP + Deoxycytidine <=> ADP + dCMP (R01666, EC 2.7.1.74). Catalysed by deoxyadenosine/deoxycytidine kinase: dck (ABC2890).
- dCMP <=> dCDP. ATP + dCMP <=> ADP + dCDP (R01665, EC 2.7.4.25). Catalysed by CMP/dCMP kinase: cmk.
- Deoxycytidine => Deoxyuridine. Deoxycytidine + H2O <=> Deoxyuridine + Ammonia (R02485, EC 3.5.4.5). Catalysed by cytidine deaminase: ABC0477, cdd.
- dTMP => Thymidine. dTMP + H2O <=> Thymidine + Orthophosphate (R01569, EC 3.1.3.5). Catalysed by 5'-nucleotidase: ABC2957; 5'-nucleotidase / UDP-sugar diphosphatase: ABC0966.
- Thymidine => dTMP. ATP + Thymidine <=> ADP + dTMP (R01567, EC 2.7.1.21). Catalysed by thymidine kinase: tdk.
- Thymidine <=> Thymine. Thymidine + Orthophosphate <=> Thymine + 2-Deoxy-D-ribose 1-phosphate (R01570, EC 2.4.2.2). Catalysed by pyrimidine-nucleoside phosphorylase: pdp.
- dTTP => dTMP. dTTP + H2O <=> dTMP + Diphosphate (R11323, EC 3.6.1.-). Catalysed by nucleoside triphosphate pyrophosphatase: maf (ABC2616).
- Inosine => Hypoxanthine. Inosine + H2O <=> Hypoxanthine + D-Ribose (R01770, EC 3.2.2.1). Catalysed by purine nucleosidase: ABC3550, ABC3998.
- Adenosine => Adenine. Adenosine + H2O <=> Adenine + D-Ribose (R01245, EC 3.2.2.1). Catalysed by purine nucleosidase: ABC3550, ABC3998.
- Adenosine <=> Adenine. Adenosine + Orthophosphate <=> Adenine + alpha-D-Ribose 1-phosphate (R01561, EC 2.4.2.1). Catalysed by purine-nucleoside phosphorylase: pupG; purine-nucleoside phosphorylase: deoD; purine-nucleoside/S-methyl-5'-thioadenosine phosphorylase / adenosine deaminase: ABC2348.
- Xanthine => Xanthosine 5'-phosphate. Xanthosine 5'-phosphate + Diphosphate <=> Xanthine + 5-Phospho-alpha-D-ribose 1-diphosphate (R02142, EC 2.4.2.22, 2.4.2.8). Catalysed by hypoxanthine phosphoribosyltransferase: hprT; xanthine phosphoribosyltransferase: xpt.
- Xanthosine 5'-phosphate => Xanthosine. Xanthosine 5'-phosphate + H2O <=> Xanthosine + Orthophosphate (R02719, EC 3.1.3.5). Catalysed by 5'-nucleotidase: ABC2957; 5'-nucleotidase / UDP-sugar diphosphatase: ABC0966.
- Xanthosine => Xanthine. Xanthosine + H2O <=> Xanthine + D-Ribose (R02143, EC 3.2.2.1). Catalysed by purine nucleosidase: ABC3550, ABC3998.
- Xanthosine <=> Xanthine. Xanthosine + Orthophosphate <=> Xanthine + alpha-D-Ribose 1-phosphate (R02297, EC 2.4.2.1). Catalysed by purine-nucleoside phosphorylase: pupG; purine-nucleoside phosphorylase: deoD.
- UTP => UMP. UTP + H2O <=> UMP + Diphosphate (R00662, EC 3.6.1.-). Catalysed by nucleoside triphosphate pyrophosphatase: maf.
- CTP => CMP. CTP + H2O <=> CMP + Diphosphate (R00515, EC 3.6.1.-). Catalysed by nucleoside triphosphate pyrophosphatase: maf.
- Guanosine => Guanine. Guanosine + H2O <=> Guanine + D-Ribose (R01677, EC 3.2.2.1). Catalysed by purine nucleosidase: ABC3550, ABC3998.
- XTP => Xanthosine 5'-phosphate. XTP + H2O <=> Xanthosine 5'-phosphate + Diphosphate (R02720, EC 3.6.1.66). Catalysed by XTP/dITP diphosphohydrolase: ABC2651.
- dIDP <=> dITP. ATP + dIDP <=> ADP + dITP (R03530, EC 2.7.4.6). Catalysed by nucleoside-diphosphate kinase: ndk.
- dITP => 2'-Deoxyinosine 5'-phosphate. dITP + H2O <=> 2'-Deoxyinosine 5'-phosphate + Diphosphate (R03531, EC 3.6.1.66). Catalysed by XTP/dITP diphosphohydrolase: ABC2651.
- 2'-Deoxyinosine 5'-phosphate => Deoxyinosine. 2'-Deoxyinosine 5'-phosphate + H2O <=> Deoxyinosine + Orthophosphate (R12958, EC 3.1.3.5). Catalysed by 5'-nucleotidase: ABC2957; 5'-nucleotidase / UDP-sugar diphosphatase: ABC0966.
- Deoxyinosine <=> Hypoxanthine. Deoxyinosine + Orthophosphate <=> Hypoxanthine + 2-Deoxy-D-ribose 1-phosphate (R02748, EC 2.4.2.1). Catalysed by purine-nucleoside phosphorylase: pupG; purine-nucleoside phosphorylase: deoD.
- XTP => XDP. XTP + H2O <=> XDP + Orthophosphate (R12589, EC 3.6.1.73). Catalysed by inosine/xanthosine triphosphatase: ABC2775.
- ITP => IDP. ITP + H2O <=> IDP + Orthophosphate (R00719, EC 3.6.1.73). Catalysed by inosine/xanthosine triphosphatase: ABC2775.
- IDP <=> ITP. ATP + IDP <=> ADP + ITP (R00722, EC 2.7.4.6). Catalysed by nucleoside-diphosphate kinase: ndk.
- dAMP <=> dADP. ATP + dAMP <=> ADP + dADP (R01547, EC 2.7.4.3). Catalysed by adenylate kinase: adk.
- dAMP => Deoxyadenosine. dAMP + H2O <=> Deoxyadenosine + Orthophosphate (R02088, EC 3.1.3.5). Catalysed by 5'-nucleotidase: ABC2957; 5'-nucleotidase / UDP-sugar diphosphatase: ABC0966.
- Deoxyadenosine => dAMP. ATP + Deoxyadenosine <=> ADP + dAMP (R02089, EC 2.7.1.76). Catalysed by deoxyadenosine/deoxycytidine kinase: dck.
- Deoxyadenosine <=> Adenine. Deoxyadenosine + Orthophosphate <=> Adenine + 2-Deoxy-D-ribose 1-phosphate (R02557, EC 2.4.2.1). Catalysed by purine-nucleoside phosphorylase: pupG; purine-nucleoside phosphorylase: deoD.

Modules complete in this genome
- Adenine ribonucleotide biosynthesis, IMP => ADP,ATP (M00049)
- Guanine ribonucleotide biosynthesis, IMP => GDP,GTP (M00050)
- Pyrimidine ribonucleotide biosynthesis, UMP => UDP/UTP,CDP/CTP (M00052)
- Deoxyribonucleotide biosynthesis, ADP/GDP/CDP/UDP => dATP/dGTP/dCTP/dUTP (M00053)
- Pyrimidine deoxyribonucleotide biosynthesis, UDP => dTTP (M00938)
- Guanine ribonucleotide degradation, GMP => Urate (M00959)
- Adenine ribonucleotide degradation, AMP => Urate (M00958)
